# Cardiolipin Biosynthesis CL(i-13:0/14:0/i-15:0/17:0) (PW233267)

Organism: Homo sapiens
Category: Metabolic

## Summary
Cardiolipin (CL) is an important component of the inner mitochondrial membrane where it constitutes about 20% of the total lipid composition. It is essential for the optimal function of numerous enzymes that are involved in mitochondrial energy metabolism (Wikipedia). Cardiolipin biosynthesis occurs mainly in the mitochondria, but there also exists an alternative synthesis route for CDP-diacylglycerol that takes place in the endoplasmic reticulum. This second route may supplement this pathway. All membrane-localized enzymes are coloured dark green in the image. First, dihydroxyacetone phosphate (or glycerone phosphate) from glycolysis is used by the cytosolic enzyme glycerol-3-phosphate dehydrogenase [NAD(+)] to synthesize sn-glycerol 3-phosphate. Second, the mitochondrial outer membrane enzyme glycerol-3-phosphate acyltransferase esterifies an acyl-group to the sn-1 position of sn-glycerol 3-phosphate to form 1-acyl-sn-glycerol 3-phosphate (lysophosphatidic acid or LPA). Third, the enzyme 1-acyl-sn-glycerol-3-phosphate acyltransferase converts LPA into phosphatidic acid (PA or 1,2-diacyl-sn-glycerol 3-phosphate) by esterifying an acyl-group to the sn-2 position of the glycerol backbone. PA is then transferred to the inner mitochondrial membrane to continue cardiolipin synthesis. Fourth, magnesium-dependent phosphatidate cytidylyltransferase catalyzes the conversion of PA into CDP-diacylglycerol. Fifth, CDP-diacylglycerol--glycerol-3-phosphate 3-phosphatidyltransferase synthesizes phosphatidylglycerophosphate (PGP). Sixth, phosphatidylglycerophosphatase and protein-tyrosine phosphatase dephosphorylates PGP to form phosphatidylglycerol (PG). Last, cardiolipin synthase catalyzes the synthesis of cardiolipin by transferring a phosphatidyl group from a second CDP-diacylglycerol to PG. It requires a divalent metal cation cofactor.

## Reactions among these elements
1. Dihydroxyacetone phosphate + NADH => Glycerol 3-phosphate + NAD; catalyst: Glycerol-3-phosphate dehydrogenase [NAD(+)], cytoplasmic (GPD1)
2. Isotridecanoyl-CoA + Glycerol 3-phosphate => Coenzyme A + LysoPA(i-13:0/0:0); catalyst: Glycerol-3-phosphate acyltransferase (GPAM)

## Proteins
Glycerol-3-phosphate dehydrogenase [NAD(+)], cytoplasmic (GPD1, P21695); 1-Acyl-sn-glycerol-3-phosphate acyltransferase epsilon (AGPAT5, Q9NUQ2); Phosphatidate cytidylyltransferase 2 (CDS2, O95674); CDP-diacylglycerol--glycerol-3-phosphate 3-phosphatidyltransferase, mitochondrial (PGS1, Q32NB8); Phosphatidylglycerophosphatase and protein-tyrosine phosphatase 1 (PTPMT1, Q8WUK0); Cardiolipin synthase (CRLS1, Q9UJA2); Glycerol-3-phosphate acyltransferase

## Genes in the diagram
GPAM

## Metabolites
Coenzyme A; Cytidine monophosphate; Cytidine triphosphate; Dihydroxyacetone phosphate; Glycerol 3-phosphate; Hydrogen Ion; Isotridecanoyl-CoA; LysoPA(i-13:0/0:0); NAD; NADH; PG(16:0/16:0); Phosphate; Pyrophosphate; Tetradecanoyl-CoA ; Water

## References
PMID 16678169, PMID 21173190, PMID 22409430, PMID 16460752